A KEGG organism pathway
Organism: Cupriavidus sp. P-10 (Prokaryotes > Bacteria > Betaproteobacteria > Cupriavidus)
Genes are placed on KEGG's reference pathway by orthology. The organism may not use every step.
Only part of this genome's gene assignments is listed here.

Reactions
* Links (2R)-3-Sulfolactate and Pyruvate. (2R)-3-Sulfolactate <=> Pyruvate + HSO3- (R07633, EC 4.4.1.24). Catalysed by (2R)-sulfolactate sulfo-lyase subunit alpha: CTP10_R04930.

The pathway described above: Sulfoquinovose metabolism - Cupriavidus sp. P-10
KEGG pathway cupp00566
